AGORA2 Escherichia coli 93 001: Arginine and proline metabolism
Organism: Escherichia coli 93 001
45 reactions and 73 genes.

1. 1-Pyrroline-4-hydroxy-2-carboxylate aminohydrolase (decyclizing) (1P4H2CBXLAH), EC 3.5.4.22
   1-Pyrroline-4-hydroxy-2-carboxylate + H2O + H+ ⇌ 2,5-Dioxopentanoate + Ammonium  (cytosol)
   Genes: EC93001_RS03710

2. 5-deoxyadenosine nuclosidase (5DOAN)
   5-Deoxyadenosine + H2O → 5-deoxyribose + Adenine  (cytosol)

3. Trans-aconitate methyltransferase (ACONMT), EC 2.1.1.144
   trans-Aconitate + S-Adenosyl-L-methionine → E-3-carboxy-2-pentenedioate 6-methyl ester + S-Adenosyl-L-homocysteine  (cytosol)
   Genes: EC93001_RS12340 or WP_001286577.1

4. S-Adenosyl-L-methionine:[myelin-basic-protein]-arginine N-omega methyltransferase (MBPAOMT)
   S-Adenosyl-L-methionine + [Myeline basic protein] L-arginine ⇌ S-Adenosyl-L-homocysteine + H+ + [Myeline basic protein] N(omega)-methyl-L-arginine  (cytosol)
   Genes: WP_000096047.1

5. acetylornithine transaminase (ACOTA), EC 2.6.1.11
   N(2)-acetyl-L-ornithine + 2-Oxoglutarate ⇌ 2-acetamido-5-oxopentanoate + L-glutamate  (cytosol)
   Genes: 1005481.3.4941_7.peg

6. glutamate 5-kinase (GLU5K), EC 2.7.2.11
   ATP + L-glutamate → ADP + L-Glutamate 5-phosphate  (cytosol)
   Genes: 1005481.3.501.peg

7. Glutamate-5-semialdehyde dehydrogenase, reversible (G5SDr), EC 1.2.1.41
   L-Glutamate 5-phosphate + H+ + NADPH ⇌ L-Glutamate 5-semialdehyde + NADP+ + phosphate  (cytosol)
   Genes: EC93001_RS02665

8. ornithine transacetylase (ORNTAC), EC 2.3.1.35
   N(2)-acetyl-L-ornithine + L-glutamate ⇌ N-acetyl-L-glutamate(2-) + Ornithine  (cytosol)
   Genes: 1005481.3.4940.peg

9. acetylglutamate kinase (ACGK), EC 2.7.2.8
   N-acetyl-L-glutamate(2-) + ATP → N-acetyl-L-gamma-glutamyl phosphate(3-) + ADP  (cytosol)
   Genes: (EC93001_RS26515 or WP_001295507.1) or (WP_001295507.1 or EC93001_RS26515)

10. L-Arginine:glycine amidinotransferase (ARGAMDTR)
   4-Aminobutanoate + L-arginine ⇌ 4-Guanidinobutanoate + Ornithine  (cytosol)
   Genes: EC93001_RS18295 or EC93001_RS26455 or EC93001_RS01275 or EC93001_RS06080

11. 4-Guanidinobutanoate amidinohydrolase (4GBTAH)
   4-Guanidinobutanoate + H2O ⇌ 4-Aminobutanoate + Urea  (cytosol)
   Genes: EC93001_RS03300 or WP_001301830.1

12. urease (UREA), EC 3.5.1.5
   H2O + 2 H+ + Urea → CO2 + 2 Ammonium  (cytosol)
   Genes: (EC93001_RS08095 and EC93001_RS08100 and EC93001_RS08090) or ((WP_001142971.1 or EC93001_RS08110) and (EC93001_RS08115 or WP_001021389.1) and (EC93001_RS08105 or WP_000966485.1) and EC93001_RS08085)

13. Adenosylmethionine Decarboxylase (ADMDC), EC 4.1.1.50
   S-Adenosyl-L-methionine + H+ → S-Adenosylmethioninamine + CO2  (cytosol)
   Genes: EC93001_RS01860

14. allophanate hydrolase (ALPHNH), EC 3.5.1.54
   Allophanate + H2O + 3 H+ → 2 CO2 + 2 Ammonium  (cytosol)
   Genes: EC93001_RS05145 and EC93001_RS05140

15. amidase (AMID), EC 3.5.1.4
   4-Guanidinobutanamide + H2O → 4-Guanidinobutanoate + Ammonium  (cytosol)
   Genes: EC93001_RS02545

16. amidase (AMID2), EC 3.5.1.4
   H2O + 2-Phenylacetamide → Ammonium + phenylacetate  (cytosol)
   Genes: EC93001_RS02545

17. amidase (AMID4), EC 3.5.1.4
   Acetamide + H2O → Acetate + Ammonium  (cytosol)
   Genes: EC93001_RS02545

18. amidase (AMID5), EC 3.5.1.4
   Acrylamide + H2O → acrylate + Ammonium  (cytosol)
   Genes: EC93001_RS02545

19. arginine decarboxylase (ARGDC), EC 4.1.1.19
   L-arginine + H+ → agmatinium(2+) + CO2  (cytosol)
   Genes: EC93001_RS27350 or EC93001_RS20810 or (WP_000978640.1 or WP_001295380.1)

20. agmatinase (AGMT), EC 3.5.3.11
   agmatinium(2+) + H2O → Putrescine + Urea  (cytosol)
   Genes: WP_000105566.1 or EC93001_RS20800

21. Spermidine:putrescine 4-aminobutyltransferase (PSCNABT)
   Putrescine + Spermidine ⇌ trimethylenediaminium + Homospermidine  (cytosol)
   Genes: EC93001_RS26410 or WP_001301705.1

22. Putrescine:putrescine 4-aminobutyltransferase (ammonia-forming) (PTRCABT)
   2 Putrescine ⇌ Homospermidine + Ammonium  (cytosol)
   Genes: EC93001_RS26410 or WP_001301705.1

23. Putrescine Transaminase (PTRCTA), EC 2.6.1.29
   2-Oxoglutarate + Putrescine → 4-Aminobutanal + L-glutamate  (cytosol)
   Genes: EC93001_RS21520 or WP_001303670.1

24. Arginine racemase (ARGR)
   L-arginine ⇌ D-arginine  (cytosol)
   Genes: EC93001_RS17550 or EC93001_RS25870

25. Arginine succinyltransferase (AST), EC 2.3.1.109
   L-arginine + Succinyl-CoA → CoA + H+ + N2-Succinyl-L-arginine  (cytosol)
   Genes: EC93001_RS13755 or WP_000989419.1

26. Succinylarginine dihydrolase (SADH), EC 2.6.1.69
   2 H2O + 2 H+ + N2-Succinyl-L-arginine → CO2 + 2 Ammonium + N2-Succinyl-L-ornithine  (cytosol)
   Genes: EC93001_RS13745 or WP_000995025.1

27. Succinylornithine transaminase (SOTA), EC 2.6.1.81
   2-Oxoglutarate + N2-Succinyl-L-ornithine → L-glutamate + N2-Succinyl-L-glutamate 5-semialdehyde  (cytosol)
   Genes: EC93001_RS13760

28. Succinylglutamic semialdehyde dehydrogenase (SGSAD), EC 1.2.1.71
   H2O + NAD+ + N2-Succinyl-L-glutamate 5-semialdehyde → 2 H+ + NADH + N2-Succinyl-L-glutamate  (cytosol)
   Genes: EC93001_RS13750

29. Succinylglutamate desuccinylase (SGDS), EC 3.5.1.96
   H2O + N2-Succinyl-L-glutamate → L-glutamate + Succinate  (cytosol)
   Genes: (WP_000368529.1 or EC93001_RS13740) or (EC93001_RS13740 or WP_000368529.1)

30. Carbamate kinase (CBMK)
   ATP + CO2 + Ammonium → ADP + Carbamoyl phosphate + 2 H+  (cytosol)
   Genes: EC93001_RS03205 or WP_000661633.1 or EC93001_RS04290 or WP_000855395.1 or WP_000038002.1

31. N-acetylornithine carbamoyltransferase (ACOCT), EC 2.1.3.9
   N(2)-acetyl-L-ornithine + Carbamoyl phosphate → N-Acetyl-L-citrulline + phosphate  (cytosol)
   Genes: WP_000087269.1 or EC93001_RS20790 or WP_000098609.1 or EC93001_RS18300

32. Creatinine iminohydrolase (CRTNIH)
   creatinine + H2O + H+ ⇌ N-Methylhydantoin + Ammonium  (cytosol)
   Genes: EC93001_RS11135 or WP_001176295.1

33. L-Erythro-4-Hydroxyglutamate:2-Oxoglutarate Aminotransferase (EHGLAT), EC 2.6.1.1
   2-Oxoglutarate + erythro-4-hydroxy-L-glutamate(1-) → 4-hydroxy-2-oxoglutarate(2-) + L-glutamate  (cytosol)
   Genes: EC93001_RS06635

34. 2-dehydro-3-deoxy-phosphogluconate aldolase (DDPGA), EC 4.1.2.14
   4-hydroxy-2-oxoglutarate(2-) ⇌ glyoxylate + Pyruvate  (cytosol)
   Genes: (EC93001_RS14320 and EC93001_RS14320) or EC93001_RS14320

35. gamma-glutamyl-gamma aminobutyric acid dehydrogenase (GGGABADr), EC 1.2.1.-
   gamma-glutamyl-gamma-butyraldehyde + H2O + NADP+ ⇌ gamma-glutamyl-gamma aminobutyric acid + 2 H+ + NADPH  (cytosol)
   Genes: EC93001_RS11280 or (EC93001_RS23235 or WP_000799956.1)

36. Gamma-glutamyl-gamma aminobutyric acid dehydrogenase, NAD (GGGABARr), EC 1.2.1.-
   gamma-glutamyl-gamma-butyraldehyde + H2O + NAD+ ⇌ gamma-glutamyl-gamma aminobutyric acid + 2 H+ + NADH  (cytosol)
   Genes: EC93001_RS11280 or (WP_000799956.1 or EC93001_RS23235)

37. methylthioadenosine nucleosidase (MTAN), EC 3.2.2.16
   5-Methylthioadenosine + H2O → 5-Methylthio-D-ribose + Adenine  (cytosol)
   Genes: EC93001_RS02060 and EC93001_RS02060

38. L-ProlineNADP+ 5-oxidoreductase (P5CRyr), EC 1.5.1.2
   NADP+ + L-proline ⇌ 1-Pyrroline-5-carboxylate + 2 H+ + NADPH  (cytosol)
   Genes: WP_001301911.1 or EC93001_RS03545

39. L-ProlineNAD+ 5-Oxidoreductase (PRO1x), EC 1.5.1.2, 1.5.99.8
   NAD+ + L-proline → 1-Pyrroline-5-carboxylate + 2 H+ + NADH  (cytosol)
   Genes: EC93001_RS03545 or WP_001301911.1

40. Proline Dehydrogenase (PROD2), EC 1.5.-.-, 1.5.99.8
   FAD + L-proline → 1-Pyrroline-5-carboxylate + FADH2 + H+  (cytosol)
   Genes: EC93001_RS07760

41. Proline dehydrogenase (trans-4-Hydroxy-L-proline) (PROD3), EC 1.5.99.8
   trans-4-hydroxy-L-proline + FAD ⇌ L-1-Pyrroline-3-hydroxy-5-carboxylate + FADH2 + H+  (cytosol)
   Genes: EC93001_RS07760

42. Glutathionylspermidine amidase (GSPMDA), EC 3.5.1.78
   Glutathionylspermidine + H2O → Reduced glutathione + Spermidine  (cytosol)
   Genes: EC93001_RS21090

43. Glutathionylspermidine synthetase (GSPMDS), EC 6.3.1.8
   ATP + Reduced glutathione + Spermidine → ADP + Glutathionylspermidine + H+ + phosphate  (cytosol)
   Genes: EC93001_RS21090

44. Spermidine acetyltransferase (SPMDAT1), EC 2.3.1.57
   Acetyl-CoA + Spermidine → N(1)-acetylspermidinium(2+) + CoA + H+  (cytosol)
   Genes: EC93001_RS12905 or WP_001138581.1

45. Spermidine acetyltransferase (N8) (SPMDAT2), EC 2.3.1.57, 2.6.1.29
   Acetyl-CoA + Spermidine → CoA + H+ + N(8)-acetylspermidinium(2+)  (cytosol)
   Genes: EC93001_RS12905 or WP_001138581.1

Genes: EC93001_RS03710, EC93001_RS03300, WP_001301830.1, EC93001_RS26515, WP_001295507.1, WP_000087269.1, EC93001_RS20790, WP_000098609.1, EC93001_RS18300, EC93001_RS12340, WP_001286577.1, 1005481.3.4941_7.peg, EC93001_RS01860, WP_000105566.1, EC93001_RS20800, EC93001_RS05145, EC93001_RS05140, EC93001_RS02545, EC93001_RS18295, EC93001_RS26455, EC93001_RS01275, EC93001_RS06080, EC93001_RS27350, EC93001_RS20810, WP_000978640.1, WP_001295380.1, EC93001_RS17550, EC93001_RS25870, EC93001_RS13755, WP_000989419.1, EC93001_RS03205, WP_000661633.1, EC93001_RS04290, WP_000855395.1, WP_000038002.1, EC93001_RS11135, WP_001176295.1, EC93001_RS14320, EC93001_RS06635, EC93001_RS02665, EC93001_RS11280, EC93001_RS23235, WP_000799956.1, 1005481.3.501.peg, EC93001_RS21090, WP_000096047.1, EC93001_RS02060, 1005481.3.4940.peg, WP_001301911.1, EC93001_RS03545, EC93001_RS07760, EC93001_RS26410, WP_001301705.1, EC93001_RS21520, WP_001303670.1, EC93001_RS13745, WP_000995025.1, WP_000368529.1, EC93001_RS13740, EC93001_RS13750, EC93001_RS13760, EC93001_RS12905, WP_001138581.1, EC93001_RS08095, EC93001_RS08100, EC93001_RS08090, WP_001142971.1, EC93001_RS08110, EC93001_RS08115, WP_001021389.1, EC93001_RS08105, WP_000966485.1, EC93001_RS08085